One carbon pool by folate in an organism or community that the file does not name
Subsystem of FSW8-bin-1_model_KBase_model (celawson87/reverseEcology), a genome-scale metabolic model of an organism or community that the file does not name. It holds 7 reactions and 4 genes.
The model file names no subsystems; reactions are grouped by the subsystem or pathway that their identifiers have in BiGG, VMH, KEGG or MetaCyc, so a group may be only a fragment of its pathway.

1. 5-methyltetrahydrofolate:NADP+ oxidoreductase (rxn00910_c0), EC 1.5.1.20
   NADP + 5-Methyltetrahydrofolate <=> NADPH + H+ + 5-10-Methylenetetrahydrofolate  (cytosol_0)
   Genes: FSW8-bin-1.genome.CDS.2085

2. 5,10-methylenetetrahydrofolate:NADP+ oxidoreductase (rxn00907_c0), EC 1.5.1.5
   NADP + 5-10-Methylenetetrahydrofolate <=> NADPH + 5-10-Methenyltetrahydrofolate  (cytosol_0)
   Genes: (FSW8-bin-1.genome.CDS.2087) and (FSW8-bin-1.genome.CDS.2087)

3. 5,10-Methenyltetrahydrofolate 5-hydrolase(decyclizing) (rxn01211_c0), EC 3.5.4.9
   H2O + 5-10-Methenyltetrahydrofolate <=> H+ + 10-Formyltetrahydrofolate  (cytosol_0)
   Genes: (FSW8-bin-1.genome.CDS.2087) and (FSW8-bin-1.genome.CDS.2087)

4. rxn03005 (rxn03005_c0), EC 2.1.2.2
   2 H+ + Tetrahydrofolate + N-Formyl-GAR <=> H2O + 5-10-Methenyltetrahydrofolate + GAR  (cytosol_0)
   Genes: FSW8-bin-1.genome.CDS.2089

5. S Aminomethyldihydrolipoylprotein 6S tetrahydrofolate aminomethyltransferase ammonia forming (rxn01652_c0), EC 2.1.2.10
   H2O + 5-10-Methenyltetrahydrofolate <=> H+ + 5-Formyltetrahydrofolate  (cytosol_0)
   Genes: FSW8-bin-1.genome.CDS.2089

6. 5-Formyltetrahydrofolate:L-glutamate N-formiminotransferase (rxn02283_c0), EC 2.1.2.5
   L-Glutamate + 5-Formyltetrahydrofolate <=> H+ + Tetrahydrofolate + N-Formyl-L-glutamate  (cytosol_0)
   Genes: FSW8-bin-1.genome.CDS.2851

7. 5-methyltetrahydrofolate:NAD+ oxidoreductase (rxn04954_c0), EC 1.5.1.20
   NAD + 5-Methyltetrahydrofolate <=> NADH + H+ + 5-10-Methylenetetrahydrofolate  (cytosol_0)
   Genes: FSW8-bin-1.genome.CDS.2085